Butirosin and neomycin biosynthesis in Escherichia coli O7:K1 str. CE10
Subsystem of Path2Models BMID000000142490, a genome-scale metabolic model of Escherichia coli O7:K1 str. CE10. It holds 3 reactions and 3 genes.
The model assigns no subsystems; reactions are grouped by the KEGG pathway of their KEGG reaction, so a group may be only a fragment of its pathway. Arrows are two-way because the pipeline did not curate directions.

1. ATP:D-glucose 6-phosphotransferase, EC 2.7.1.1, 2.7.1.2
   H(+) + beta-D-glucose 6-phosphate(2-) + ADP <=> ATP + D-glucopyranose  (intracellular)
   Genes: CE10_2766

2. FMNH2:NADP+ oxidoreductase, EC 1.5.1.-, 1.5.1.29, 1.5.1.38, 1.5.1.39
   2 H(+) + flavin mononucleotide + NADPH <=> FMNH2 + NADP(+)  (intracellular)
   Genes: CE10_0965 or CE10_4503

3. FMNH2:NAD+ oxidoreductase, EC 1.5.1.-, 1.5.1.29, 1.5.1.39, 1.5.1.41, 1.5.1.42
   2 H(+) + NADH(2-) + flavin mononucleotide <=> FMNH2 + NAD(+)  (intracellular)
   Genes: CE10_4503 or CE10_0965

Genes: CE10_2766, CE10_0965, CE10_4503